One subsystem of Staphylococcus aureus subsp. aureus N315 (matthiaskoenig/cy3sbml), a genome-scale metabolic model of Staphylococcus aureus subsp. aureus N315: 5 reactions and 5 genes.
The model file names no subsystems; reactions are grouped by the subsystem or pathway that their identifiers have in BiGG, VMH, KEGG or MetaCyc, so a group may be only a fragment of its pathway.

1. Glycerophosphodiester phosphodiesterase (Glycerophosphocholine), EC 3.1.4.2, 3.1.4.46
   H2O + sn-Glycero-3-phosphocholine -> Glycerol 3-phosphate + H+ + Choline  (cytosol)
   Genes: SA_RS05490 or SA_RS04665 or SA_RS00325 or SA_RS08690 or SA_RS01285

2. Glycerophosphodiester phosphodiesterase (Glycerophosphoethanolamine), EC 3.1.4.2, 3.1.4.46
   H2O + sn-Glycero-3-phosphoethanolamine -> Glycerol 3-phosphate + Ethanolamine + H+  (cytosol)
   Genes: SA_RS05490 or SA_RS04665 or SA_RS00325 or SA_RS08690 or SA_RS01285

3. Glycerophosphodiester phosphodiesterase (Glycerophosphoserine), EC 3.1.4.46
   H2O + Glycerophosphoserine -> L-Serine + Glycerol 3-phosphate + H+  (cytosol)
   Genes: SA_RS05490 or SA_RS04665 or SA_RS00325 or SA_RS08690 or SA_RS01285

4. Glycerophosphodiester phosphodiesterase (Glycerophosphoglycerol), EC 3.1.4.46
   H2O + Glycerophosphoglycerol -> Glycerol 3-phosphate + H+ + Glycerol  (cytosol)
   Genes: SA_RS05490 or SA_RS04665 or SA_RS00325 or SA_RS08690 or SA_RS01285

5. Glycerophosphodiester phosphodiesterase (Glycerophosphoinositol), EC 3.1.4.44
   H2O + sn-Glycero-3-phospho-1-inositol -> Glycerol 3-phosphate + myo-Inositol + H+  (cytosol)
   Genes: SA_RS05490 or SA_RS04665 or SA_RS00325 or SA_RS08690 or SA_RS01285

Subsystem: Glycerophospholipid metabolism